One subsystem of Generated by homology with MetaCyc database (JunGeng/Microbiota-D3), a genome-scale metabolic model of an organism or community that the file does not name: 4 reactions and 5 genes.

reaction | equation | compartment | EC | gene rule | PMID
fumarase;fumarate hydratase;fumarase C;fumarase A;fumarase B | (S)-malate <=> fumarate + H2O | system | 4.2.1.2 | WP_005354579.1 | -
2-oxoglutarate synthase;2-oxoglutarate:acceptor oxidoreductase;2-oxoglutarate:ferredoxin oxidoreductase | 2-oxoglutarate + CoA + 2 Oxidized-ferredoxins <=> CO2 + H+ + 2 Reduced-ferredoxins + succinyl-CoA | system | 1.2.7.3 | WP_005352138.1 or WP_005352140.1 | -
pyruvate synthase;pyruvate:ferredoxin oxidoreductase;pyruvate ferredoxin oxidoreductase;pyruvate-ferredoxin oxidoreductase | CoA + 2 Oxidized-ferredoxins + pyruvate <=> acetyl-CoA + CO2 + H+ + 2 Reduced-ferredoxins | system | 1.2.7.1 | WP_026347346.1 | -
pyruvate carboxylase | ATP + hydrogencarbonate + pyruvate => ADP + oxaloacetate + H+ + phosphate | system | 6.4.1.1 | WP_005358107.1 | -

Subsystem: incomplete reductive TCA cycle